A KEGG organism pathway
Organism: Mycolicibacterium neoaurum NRRL B-3805 (Prokaryotes > Bacteria > Actinomycetota > Mycolicibacterium) (part 2 of 9)
The steps and any description are KEGG's general ones. This genome's genes are matched to them by orthology.

Reaction sequence 6
Step 6: New starting compound: 2-Oxobutanoate <=> (S)-2-Aceto-2-hydroxybutanoate. Pyruvate + 2-Oxobutanoate <=> (S)-2-Aceto-2-hydroxybutanoate + CO2 (R08648, EC 2.2.1.6). Catalysed by acetolactate synthase I/II/III large subunit: MyAD_10395, MyAD_18040; acetolactate synthase I/III small subunit: MyAD_10400.
Step 7: (S)-2-Aceto-2-hydroxybutanoate <=> (R)-3-Hydroxy-3-methyl-2-oxopentanoate (R05069, EC 1.1.1.86). Catalysed by ketol-acid reductoisomerase: MyAD_10405.
Step 8: (R)-3-Hydroxy-3-methyl-2-oxopentanoate => (R)-2,3-Dihydroxy-3-methylpentanoate. (R)-2,3-Dihydroxy-3-methylpentanoate + NADP+ <=> (R)-3-Hydroxy-3-methyl-2-oxopentanoate + NADPH + H+ (R05068, EC 1.1.1.86). Catalysed by ketol-acid reductoisomerase: MyAD_10405.
Step 9: (R)-2,3-Dihydroxy-3-methylpentanoate <=> (S)-3-Methyl-2-oxopentanoic acid. (R)-2,3-Dihydroxy-3-methylpentanoate <=> (S)-3-Methyl-2-oxopentanoic acid + H2O (R05070, EC 4.2.1.9). Catalysed by dihydroxy-acid dehydratase: MyAD_01430, MyAD_13795.
Step 10: (S)-3-Methyl-2-oxopentanoic acid <=> L-Isoleucine. L-Isoleucine + 2-Oxoglutarate <=> (S)-3-Methyl-2-oxopentanoic acid + L-Glutamate (R02199, EC 2.6.1.42). Catalysed by branched-chain amino acid aminotransferase: MyAD_04595, MyAD_17690.

Reaction sequence 7
Step 1: alpha-D-Glucose <=> alpha-D-Glucose 6-phosphate. ATP + alpha-D-Glucose <=> ADP + alpha-D-Glucose 6-phosphate (R01786, EC 2.7.1.2). Catalysed by glucokinase: MyAD_06300. Alternatively: Polyphosphate + alpha-D-Glucose <=> Polyphosphate + alpha-D-Glucose 6-phosphate (R02189, EC 2.7.1.63). Catalysed by polyphosphate glucokinase: MyAD_11845.
Step 2: alpha-D-Glucose 6-phosphate <=> D-Fructose 6-phosphate. Reaction R13199 (MyAD_22120), as in step 9 of reaction sequence 5.
Step 3: D-Fructose 6-phosphate <=> D-Fructose 1,6-bisphosphate. ATP + D-Fructose 6-phosphate <=> ADP + D-Fructose 1,6-bisphosphate (R00756, EC 2.7.1.11). Catalysed by ATP-dependent phosphofructokinase / diphosphate-dependent phosphofructokinase: MyAD_10370.
Step 4: D-Fructose 1,6-bisphosphate <=> Glycerone phosphate + D-Glyceraldehyde 3-phosphate (R01068, EC 4.1.2.13). Catalysed by fructose-bisphosphate aldolase, class II: MyAD_04470.
Step 5: Glycerone phosphate <=> D-Glyceraldehyde 3-phosphate. D-Glyceraldehyde 3-phosphate <=> Glycerone phosphate (R01015, EC 5.3.1.1). Catalysed by triosephosphate isomerase (TIM): MyAD_12970.
Step 6: D-Glyceraldehyde 3-phosphate <=> 3-Phospho-D-glyceroyl phosphate. D-Glyceraldehyde 3-phosphate + Orthophosphate + NAD+ <=> 3-Phospho-D-glyceroyl phosphate + NADH + H+ (R01061, EC 1.2.1.12). Catalysed by glyceraldehyde 3-phosphate dehydrogenase (phosphorylating): MyAD_12960.
Step 7: 3-Phospho-D-glyceroyl phosphate <=> 3-Phospho-D-glycerate. ATP + 3-Phospho-D-glycerate <=> ADP + 3-Phospho-D-glyceroyl phosphate (R01512, EC 2.7.2.3). Catalysed by phosphoglycerate kinase: pgk (MyAD_12965).
Step 8: 3-Phospho-D-glycerate <=> 2-Phospho-D-glycerate. 2-Phospho-D-glycerate <=> 3-Phospho-D-glycerate (R01518, EC 5.4.2.11). Catalysed by 2,3-bisphosphoglycerate-dependent phosphoglycerate mutase: gpmA (MyAD_05290).
Step 9: 2-Phospho-D-glycerate <=> Phosphoenolpyruvate. 2-Phospho-D-glycerate <=> Phosphoenolpyruvate + H2O (R00658, EC 4.2.1.11). Catalysed by enolase 1/2/3: MyAD_21550.
Step 10: Phosphoenolpyruvate <=> Pyruvate. ATP + Pyruvate <=> ADP + Phosphoenolpyruvate (R00200, EC 2.7.1.40). Catalysed by pyruvate kinase: MyAD_17280.

Reaction sequence 8
Step 1: 5-Phospho-alpha-D-ribose 1-diphosphate <=> 1-(5-Phospho-D-ribosyl)-ATP. 1-(5-Phospho-D-ribosyl)-ATP + Diphosphate <=> ATP + 5-Phospho-alpha-D-ribose 1-diphosphate (R01071, EC 2.4.2.17). Catalysed by ATP phosphoribosyltransferase: MyAD_13910.
Step 2: 1-(5-Phospho-D-ribosyl)-ATP <=> Phosphoribosyl-AMP. 1-(5-Phospho-D-ribosyl)-ATP + H2O <=> Phosphoribosyl-AMP + Diphosphate (R04035, EC 3.6.1.31). Catalysed by phosphoribosyl-ATP pyrophosphohydrolase: hisE (MyAD_13905).
Step 3: Phosphoribosyl-AMP <=> 5-(5-Phospho-D-ribosylaminoformimino)-1-(5-phosphoribosyl)-imidazole-4-carboxamide. Phosphoribosyl-AMP + H2O <=> 5-(5-Phospho-D-ribosylaminoformimino)-1-(5-phosphoribosyl)-imidazole-4-carboxamide (R04037, EC 3.5.4.19). Catalysed by phosphoribosyl-AMP cyclohydrolase: MyAD_13695.
Step 4: 5-(5-Phospho-D-ribosylaminoformimino)-1-(5-phosphoribosyl)-imidazole-4-carboxamide <=> N-(5'-Phospho-D-1'-ribulosylformimino)-5-amino-1-(5''-phospho-D-ribosyl)-4-imidazolecarboxamide (R04640, EC 5.3.1.16). Catalysed by phosphoribosyl isomerase A: MyAD_13680.
Step 5: N-(5'-Phospho-D-1'-ribulosylformimino)-5-amino-1-(5''-phospho-D-ribosyl)-4-imidazolecarboxamide <=> D-erythro-1-(Imidazol-4-yl)glycerol 3-phosphate. N-(5'-Phospho-D-1'-ribulosylformimino)-5-amino-1-(5''-phospho-D-ribosyl)-4-imidazolecarboxamide + L-Glutamine <=> D-erythro-1-(Imidazol-4-yl)glycerol 3-phosphate + 1-(5'-Phosphoribosyl)-5-amino-4-imidazolecarboxamide + L-Glutamate (R04558, EC 4.3.2.10). Catalysed by imidazole glycerol-phosphate synthase subunit HisF: MyAD_13690; imidazole glycerol-phosphate synthase subunit HisH: MyAD_13675.
Step 6: D-erythro-1-(Imidazol-4-yl)glycerol 3-phosphate <=> 3-(Imidazol-4-yl)-2-oxopropyl phosphate. D-erythro-1-(Imidazol-4-yl)glycerol 3-phosphate <=> 3-(Imidazol-4-yl)-2-oxopropyl phosphate + H2O (R03457, EC 4.2.1.19). Catalysed by imidazoleglycerol-phosphate dehydratase: MyAD_13670.
Step 7: 3-(Imidazol-4-yl)-2-oxopropyl phosphate <=> L-Histidinol phosphate. L-Histidinol phosphate + 2-Oxoglutarate <=> 3-(Imidazol-4-yl)-2-oxopropyl phosphate + L-Glutamate (R03243, EC 2.6.1.9). Catalysed by histidinol-phosphate aminotransferase: MyAD_00220, MyAD_13665, MyAD_17850.
Step 8: L-Histidinol phosphate <=> L-Histidinol. L-Histidinol phosphate + H2O <=> L-Histidinol + Orthophosphate (R03013, EC 3.1.3.15). Catalysed by histidinol-phosphatase: MyAD_09415.
Step 9: L-Histidinol <=> L-Histidinal. L-Histidinol + NAD+ <=> L-Histidinal + NADH + H+ (R03012, EC 1.1.1.23). Catalysed by histidinol dehydrogenase: MyAD_13660.
Step 10: L-Histidinal <=> L-Histidine. L-Histidinal + H2O + NAD+ <=> L-Histidine + NADH + H+ (R01163, EC 1.1.1.23). Catalysed by histidinol dehydrogenase: MyAD_13660.

Reaction sequence 9
Step 1: L-Aspartate <=> 4-Phospho-L-aspartate. ATP + L-Aspartate <=> ADP + 4-Phospho-L-aspartate (R00480, EC 2.7.2.4). Catalysed by aspartate kinase: MyAD_25145.
Step 2: 4-Phospho-L-aspartate <=> L-Aspartate 4-semialdehyde. L-Aspartate 4-semialdehyde + Orthophosphate + NADP+ <=> 4-Phospho-L-aspartate + NADPH + H+ (R02291, EC 1.2.1.11). Catalysed by aspartate-semialdehyde dehydrogenase: MyAD_25140.
Step 3: L-Aspartate 4-semialdehyde <=> (2S,4S)-4-Hydroxy-2,3,4,5-tetrahydrodipicolinate. L-Aspartate 4-semialdehyde + Pyruvate <=> (2S,4S)-4-Hydroxy-2,3,4,5-tetrahydrodipicolinate + H2O (R10147, EC 4.3.3.7). Catalysed by 4-hydroxy-tetrahydrodipicolinate synthase: MyAD_05905, MyAD_11520.
Step 4: (2S,4S)-4-Hydroxy-2,3,4,5-tetrahydrodipicolinate <=> 2,3,4,5-Tetrahydrodipicolinate. 2,3,4,5-Tetrahydrodipicolinate + NAD+ + H2O <=> (2S,4S)-4-Hydroxy-2,3,4,5-tetrahydrodipicolinate + NADH + H+ (R04198, EC 1.17.1.8). Catalysed by 4-hydroxy-tetrahydrodipicolinate reductase: MyAD_11445, MyAD_21900. Alternatively: 2,3,4,5-Tetrahydrodipicolinate + NADP+ + H2O <=> (2S,4S)-4-Hydroxy-2,3,4,5-tetrahydrodipicolinate + NADPH + H+ (R04199, EC 1.17.1.8). Catalysed by 4-hydroxy-tetrahydrodipicolinate reductase: MyAD_11445, MyAD_21900.
Step 5: 2,3,4,5-Tetrahydrodipicolinate <=> N-Succinyl-2-L-amino-6-oxoheptanedioate. Succinyl-CoA + 2,3,4,5-Tetrahydrodipicolinate + H2O <=> CoA + N-Succinyl-2-L-amino-6-oxoheptanedioate (R04365, EC 2.3.1.117). Catalysed by 2,3,4,5-tetrahydropyridine-2,6-dicarboxylate N-succinyltransferase: MyAD_20450.
Step 6: N-Succinyl-2-L-amino-6-oxoheptanedioate <=> N-Succinyl-LL-2,6-diaminoheptanedioate. N-Succinyl-LL-2,6-diaminoheptanedioate + 2-Oxoglutarate <=> N-Succinyl-2-L-amino-6-oxoheptanedioate + L-Glutamate (R04475, EC 2.6.1.17). Catalysed by acetylornithine/N-succinyldiaminopimelate aminotransferase: MyAD_16870; N-succinyldiaminopimelate aminotransferase: MyAD_22925.
Step 7: N-Succinyl-LL-2,6-diaminoheptanedioate <=> LL-2,6-Diaminoheptanedioate. N-Succinyl-LL-2,6-diaminoheptanedioate + H2O <=> Succinate + LL-2,6-Diaminoheptanedioate (R02734, EC 3.5.1.18). Catalysed by succinyl-diaminopimelate desuccinylase: MyAD_20445.
Step 8: LL-2,6-Diaminoheptanedioate <=> meso-2,6-Diaminoheptanedioate (R02735, EC 5.1.1.7). Catalysed by diaminopimelate epimerase: MyAD_11690.
Step 9: meso-2,6-Diaminoheptanedioate <=> L-Lysine. meso-2,6-Diaminoheptanedioate <=> L-Lysine + CO2 (R00451, EC 4.1.1.20). Catalysed by diaminopimelate decarboxylase: MyAD_02450, MyAD_19900.

Reaction sequence 10
Step 1: Cob(II)yrinate a,c diamide <=> Adenosyl cobyrinate a,c diamide. 2 ATP + 2 Cob(II)yrinate a,c diamide + [Reduced NADPH---hemoprotein reductase] <=> 2 Triphosphate + 2 Adenosyl cobyrinate a,c diamide + [Oxidized NADPH---hemoprotein reductase] (R12184, EC 2.5.1.17). Catalysed by cob(I)alamin adenosyltransferase: MyAD_07070, MyAD_19790; cob(I)alamin adenosyltransferase: MyAD_11190.
Step 2: Adenosyl cobyrinate a,c diamide <=> Adenosyl cobyrinate hexaamide. Adenosyl cobyrinate a,c diamide + 4 L-Glutamine + 4 ATP + 4 H2O <=> Adenosyl cobyrinate hexaamide + 4 L-Glutamate + 4 Orthophosphate + 4 ADP (R05225, EC 6.3.5.10). Catalysed by adenosylcobyric acid synthase: MyAD_11115.
Step 3: Adenosyl cobyrinate hexaamide <=> Adenosyl cobinamide. ATP + Adenosyl cobyrinate hexaamide + (R)-1-Aminopropan-2-ol <=> ADP + Orthophosphate + Adenosyl cobinamide (R07302, EC 6.3.1.10). Catalysed by adenosylcobinamide-phosphate synthase: MyAD_17870.
Step 4: Adenosyl cobinamide <=> Adenosyl cobinamide phosphate. Adenosyl cobinamide + ATP <=> Adenosyl cobinamide phosphate + ADP (R05221, EC 2.7.1.156). Catalysed by adenosylcobinamide kinase / adenosylcobinamide-phosphate guanylyltransferase: MyAD_17665. Alternatively: Adenosyl cobinamide + GTP <=> Adenosyl cobinamide phosphate + GDP (R06558, EC 2.7.1.156). Catalysed by adenosylcobinamide kinase / adenosylcobinamide-phosphate guanylyltransferase: MyAD_17665.
Alternative to steps 3-4: Adenosyl cobyrinate hexaamide <=> Adenosyl cobinamide phosphate. Adenosyl cobyrinate hexaamide + D-1-Aminopropan-2-ol O-phosphate + ATP <=> Adenosyl cobinamide phosphate + ADP + Orthophosphate (R06529, EC 6.3.1.10). Catalysed by adenosylcobinamide-phosphate synthase: MyAD_17870.
Step 5: Adenosyl cobinamide phosphate <=> Adenosine-GDP-cobinamide. Adenosyl cobinamide phosphate + GTP <=> Adenosine-GDP-cobinamide + Diphosphate (R05222, EC 2.7.7.62). Catalysed by adenosylcobinamide kinase / adenosylcobinamide-phosphate guanylyltransferase: MyAD_17665.
Step 6: New starting compound: Dimethylbenzimidazole <=> N1-(5-Phospho-alpha-D-ribosyl)-5,6-dimethylbenzimidazole. Nicotinate D-ribonucleotide + Dimethylbenzimidazole <=> Nicotinate + N1-(5-Phospho-alpha-D-ribosyl)-5,6-dimethylbenzimidazole + H+ (R04148, EC 2.4.2.21). Catalysed by nicotinate-nucleotide--dimethylbenzimidazole phosphoribosyltransferase: MyAD_17670.
Step 7: N1-(5-Phospho-alpha-D-ribosyl)-5,6-dimethylbenzimidazole <=> alpha-Ribazole. N1-(5-Phospho-alpha-D-ribosyl)-5,6-dimethylbenzimidazole + H2O <=> alpha-Ribazole + Orthophosphate (R04594, EC 3.1.3.73). Catalysed by ribonuclease H / adenosylcobalamin/alpha-ribazole phosphatase: MyAD_17835.
Step 8: Adenosine-GDP-cobinamide + alpha-Ribazole <=> Cobamide coenzyme. Cobamide coenzyme + GMP <=> Adenosine-GDP-cobinamide + alpha-Ribazole (R05223, EC 2.7.8.26). Catalysed by adenosylcobinamide-GDP ribazoletransferase: MyAD_17675.

Reaction sequence 11
Step 1: Oxaloacetate <=> Phosphoenolpyruvate. GTP + Oxaloacetate <=> GDP + Phosphoenolpyruvate + CO2 (R00431, EC 4.1.1.32). Catalysed by phosphoenolpyruvate carboxykinase (GTP): MyAD_02745. Alternatively: ITP + Oxaloacetate <=> IDP + Phosphoenolpyruvate + CO2 (R00726, EC 4.1.1.32). Catalysed by phosphoenolpyruvate carboxykinase (GTP): MyAD_02745.
Step 2: Phosphoenolpyruvate <=> 2-Phospho-D-glycerate. Reaction R00658 (MyAD_21550), as in step 9 of reaction sequence 7.
Step 3: 2-Phospho-D-glycerate <=> 3-Phospho-D-glycerate. Reaction R01518 (gpmA), as in step 8 of reaction sequence 7.
Step 4: 3-Phospho-D-glycerate <=> 3-Phospho-D-glyceroyl phosphate. Reaction R01512 (pgk), as in step 7 of reaction sequence 7.
Step 5: 3-Phospho-D-glyceroyl phosphate <=> D-Glyceraldehyde 3-phosphate. Reaction R01061 (MyAD_12960), as in step 6 of reaction sequence 7.
Step 6: D-Glyceraldehyde 3-phosphate <=> Glycerone phosphate. Reaction R01015 (MyAD_12970), as in step 5 of reaction sequence 7.
Step 7: Glycerone phosphate + D-Glyceraldehyde 3-phosphate <=> D-Fructose 1,6-bisphosphate. Reaction R01068 (MyAD_04470), as in step 4 of reaction sequence 7.
Step 8: D-Fructose 1,6-bisphosphate <=> D-Fructose 6-phosphate. D-Fructose 1,6-bisphosphate + H2O <=> D-Fructose 6-phosphate + Orthophosphate (R00762, EC 3.1.3.11). Catalysed by fructose-1,6-bisphosphatase II: MyAD_21035.

Reaction sequence 12
Step 1: D-Glyceraldehyde 3-phosphate + Pyruvate <=> 1-Deoxy-D-xylulose 5-phosphate. Pyruvate + D-Glyceraldehyde 3-phosphate <=> 1-Deoxy-D-xylulose 5-phosphate + CO2 (R05636, EC 2.2.1.7). Catalysed by 1-deoxy-D-xylulose-5-phosphate synthase: MyAD_11940.
Step 2: 1-Deoxy-D-xylulose 5-phosphate <=> 2-C-Methyl-D-erythritol 4-phosphate. 2-C-Methyl-D-erythritol 4-phosphate + NADP+ <=> 1-Deoxy-D-xylulose 5-phosphate + NADPH + H+ (R05688, EC 1.1.1.267). Catalysed by 1-deoxy-D-xylulose-5-phosphate reductoisomerase: MyAD_11080.
Step 3: 2-C-Methyl-D-erythritol 4-phosphate <=> 4-(Cytidine 5'-diphospho)-2-C-methyl-D-erythritol. 2-C-Methyl-D-erythritol 4-phosphate + CTP <=> 4-(Cytidine 5'-diphospho)-2-C-methyl-D-erythritol + Diphosphate (R05633, EC 2.7.7.60). Catalysed by 2-C-methyl-D-erythritol 4-phosphate cytidylyltransferase: MyAD_19495, MyAD_19500.
Step 4: 4-(Cytidine 5'-diphospho)-2-C-methyl-D-erythritol <=> 2-Phospho-4-(cytidine 5'-diphospho)-2-C-methyl-D-erythritol. 4-(Cytidine 5'-diphospho)-2-C-methyl-D-erythritol + ATP <=> 2-Phospho-4-(cytidine 5'-diphospho)-2-C-methyl-D-erythritol + ADP (R05634, EC 2.7.1.148). Catalysed by 4-diphosphocytidyl-2-C-methyl-D-erythritol kinase: MyAD_21730.
Step 5: 2-Phospho-4-(cytidine 5'-diphospho)-2-C-methyl-D-erythritol <=> 2-C-Methyl-D-erythritol 2,4-cyclodiphosphate. 2-Phospho-4-(cytidine 5'-diphospho)-2-C-methyl-D-erythritol <=> 2-C-Methyl-D-erythritol 2,4-cyclodiphosphate + CMP (R05637, EC 4.6.1.12). Catalysed by 2-C-methyl-D-erythritol 2,4-cyclodiphosphate synthase: MyAD_24415.
Step 6: 2-C-Methyl-D-erythritol 2,4-cyclodiphosphate <=> 1-Hydroxy-2-methyl-2-butenyl 4-diphosphate. 2-C-Methyl-D-erythritol 2,4-cyclodiphosphate + 2 Reduced ferredoxin <=> 1-Hydroxy-2-methyl-2-butenyl 4-diphosphate + H2O + 2 Oxidized ferredoxin (R08689, EC 1.17.7.1). Catalysed by (E)-4-hydroxy-3-methylbut-2-enyl-diphosphate synthase: MyAD_11090. Alternatively: 1-Hydroxy-2-methyl-2-butenyl 4-diphosphate + H2O + Oxidized flavodoxin <=> 2-C-Methyl-D-erythritol 2,4-cyclodiphosphate + Reduced flavodoxin (R10859, EC 1.17.7.3). Catalysed by (E)-4-hydroxy-3-methylbut-2-enyl-diphosphate synthase: MyAD_11090.
Step 7: 1-Hydroxy-2-methyl-2-butenyl 4-diphosphate <=> Isopentenyl diphosphate. 1-Hydroxy-2-methyl-2-butenyl 4-diphosphate + 2 Reduced ferredoxin + 2 H+ <=> Isopentenyl diphosphate + 2 Oxidized ferredoxin + H2O (R05884, EC 1.17.7.4). Catalysed by 4-hydroxy-3-methylbut-2-en-1-yl diphosphate reductase: MyAD_20985.
Step 8: Isopentenyl diphosphate <=> Dimethylallyl diphosphate (R01123, EC 5.3.3.2). Catalysed by isopentenyl-diphosphate Delta-isomerase: MyAD_10770, MyAD_22220.

Reaction sequence 13
Step 1: L-Glutamyl-tRNA(Glu) <=> (S)-4-Amino-5-oxopentanoate. L-Glutamyl-tRNA(Glu) + NADPH + H+ <=> (S)-4-Amino-5-oxopentanoate + tRNA(Glu) + NADP+ (R04109, EC 1.2.1.70). Catalysed by glutamyl-tRNA reductase: MyAD_05370.
Step 2: (S)-4-Amino-5-oxopentanoate <=> 5-Aminolevulinate. 5-Aminolevulinate <=> (S)-4-Amino-5-oxopentanoate (R02272, EC 5.4.3.8). Catalysed by glutamate-1-semialdehyde 2,1-aminomutase: MyAD_02460, MyAD_05440.
Step 3: 5-Aminolevulinate <=> Porphobilinogen. 2 5-Aminolevulinate <=> Porphobilinogen + 2 H2O (R00036, EC 4.2.1.24). Catalysed by porphobilinogen synthase: MyAD_05385.
Step 4: Porphobilinogen <=> Hydroxymethylbilane. 4 Porphobilinogen + H2O <=> Hydroxymethylbilane + 4 Ammonia (R00084, EC 2.5.1.61). Catalysed by hydroxymethylbilane synthase: MyAD_05375.
Step 5: Hydroxymethylbilane <=> Uroporphyrinogen III. Hydroxymethylbilane <=> Uroporphyrinogen III + H2O (R03165, EC 4.2.1.75). Catalysed by uroporphyrinogen-III synthase: MyAD_03075; uroporphyrinogen III methyltransferase / synthase: MyAD_05380.
Step 6: Uroporphyrinogen III <=> Coproporphyrinogen III. Uroporphyrinogen III <=> Coproporphyrinogen III + 4 CO2 (R03197, EC 4.1.1.37). Catalysed by uroporphyrinogen decarboxylase: MyAD_11960.
Step 7: Coproporphyrinogen III <=> Coproporphyrin III. Coproporphyrinogen III + 3 Oxygen <=> Coproporphyrin III + 3 Hydrogen peroxide (R04178, EC 1.3.3.15). Catalysed by protoporphyrinogen/coproporphyrinogen III oxidase: MyAD_11965, MyAD_16020.
Step 8: Coproporphyrin III <=> Fe-coproporphyrin III. Fe-coproporphyrin III + 2 H+ <=> Coproporphyrin III + Fe2+ (R11329, EC 4.99.1.9). Catalysed by protoporphyrin/coproporphyrin ferrochelatase: MyAD_13245.
Step 9: Fe-coproporphyrin III <=> Heme. Fe-coproporphyrin III + 2 Hydrogen peroxide <=> Heme + 2 CO2 + 4 H2O (R11522, EC 1.3.98.5). Catalysed by hydrogen peroxide-dependent heme synthase: MyAD_11970.

Reaction sequence 14
Step 1: ADP <=> dADP. dADP + Thioredoxin disulfide + H2O <=> Thioredoxin + ADP (R02017, EC 1.17.4.1). Catalysed by ribonucleoside-diphosphate reductase alpha chain: MyAD_10030; ribonucleoside-diphosphate reductase beta chain: MyAD_10100.
Step 2: dADP <=> dATP. ATP + dADP <=> ADP + dATP (R01137, EC 2.7.4.6). Catalysed by nucleoside-diphosphate kinase: MyAD_18805.
Step 3: New starting compound: GDP <=> dGDP. dGDP + Thioredoxin disulfide + H2O <=> GDP + Thioredoxin (R02019, EC 1.17.4.1). Catalysed by ribonucleoside-diphosphate reductase alpha chain: MyAD_10030; ribonucleoside-diphosphate reductase beta chain: MyAD_10100.
Step 4: dGDP <=> dGTP. ATP + dGDP <=> ADP + dGTP (R01857, EC 2.7.4.6). Catalysed by nucleoside-diphosphate kinase: MyAD_18805.
Step 5: New starting compound: CDP <=> dCDP. dCDP + Thioredoxin disulfide + H2O <=> Thioredoxin + CDP (R02024, EC 1.17.4.1). Catalysed by ribonucleoside-diphosphate reductase alpha chain: MyAD_10030; ribonucleoside-diphosphate reductase beta chain: MyAD_10100.
Step 6: dCDP <=> dCTP. ATP + dCDP <=> ADP + dCTP (R02326, EC 2.7.4.6). Catalysed by nucleoside-diphosphate kinase: MyAD_18805.
Step 7: New starting compound: UDP <=> dUDP. dUDP + Thioredoxin disulfide + H2O <=> Thioredoxin + UDP (R02018, EC 1.17.4.1). Catalysed by ribonucleoside-diphosphate reductase alpha chain: MyAD_10030; ribonucleoside-diphosphate reductase beta chain: MyAD_10100.
Step 8: dUDP <=> dUTP. ATP + dUDP <=> ADP + dUTP (R02331, EC 2.7.4.6). Catalysed by nucleoside-diphosphate kinase: MyAD_18805.

Reaction sequence 15
Step 1: L-Glutamyl-tRNA(Glu) <=> (S)-4-Amino-5-oxopentanoate. Reaction R04109 (MyAD_05370), as in step 1 of reaction sequence 13.
Step 2: (S)-4-Amino-5-oxopentanoate <=> 5-Aminolevulinate. Reaction R02272 (MyAD_02460, MyAD_05440), as in step 2 of reaction sequence 13.
Step 3: 5-Aminolevulinate <=> Porphobilinogen. Reaction R00036 (MyAD_05385), as in step 3 of reaction sequence 13.
Step 4: Porphobilinogen <=> Hydroxymethylbilane. Reaction R00084 (MyAD_05375), as in step 4 of reaction sequence 13.
Step 5: Hydroxymethylbilane <=> Uroporphyrinogen III. Reaction R03165 (MyAD_03075, MyAD_05380), as in step 5 of reaction sequence 13.
Step 6: Uroporphyrinogen III <=> Precorrin 2. 2 S-Adenosyl-L-methionine + Uroporphyrinogen III <=> 2 S-Adenosyl-L-homocysteine + Precorrin 2 (R03194, EC 2.1.1.107). Catalysed by uroporphyrin-III C-methyltransferase / precorrin-2 dehydrogenase / sirohydrochlorin ferrochelatase: MyAD_07080, MyAD_11200; uroporphyrinogen III methyltransferase / synthase: MyAD_05380.
Step 7: Precorrin 2 <=> Sirohydrochlorin. Precorrin 2 + NAD+ <=> Sirohydrochlorin + NADH + H+ (R03947, EC 1.3.1.76). Catalysed by uroporphyrin-III C-methyltransferase / precorrin-2 dehydrogenase / sirohydrochlorin ferrochelatase: MyAD_07080, MyAD_11200.
Step 8: Sirohydrochlorin <=> Siroheme. Siroheme + 2 H+ <=> Fe2+ + Sirohydrochlorin (R02864, EC 4.99.1.4). Catalysed by uroporphyrin-III C-methyltransferase / precorrin-2 dehydrogenase / sirohydrochlorin ferrochelatase: MyAD_07080, MyAD_11200.

Reaction sequence 16 (genes listed for only part of it)
Step 1: Oxaloacetate + Propanoyl-CoA <=> 2-Methylcitrate. 2-Methylcitrate + CoA <=> Propanoyl-CoA + Oxaloacetate + H2O (R00931, EC 2.3.3.5). Catalysed by 2-methylcitrate synthase: MyAD_03840.
Step 2: 2-Methylcitrate <=> 2-Methyl-trans-aconitate. Reaction R11263. No gene is listed for this step.
Step 3: 2-Methyl-trans-aconitate <=> (Z)-But-2-ene-1,2,3-tricarboxylate. Reaction R11264. No gene is listed for this step.
Alternative to steps 2-3: 2-Methylcitrate <=> (Z)-But-2-ene-1,2,3-tricarboxylate. 2-Methylcitrate <=> (Z)-But-2-ene-1,2,3-tricarboxylate + H2O (R04424, EC 4.2.1.79). Catalysed by 2-methylcitrate dehydratase: MyAD_03830.
Step 4: (Z)-But-2-ene-1,2,3-tricarboxylate <=> (2S,3R)-3-Hydroxybutane-1,2,3-tricarboxylate. (2S,3R)-3-Hydroxybutane-1,2,3-tricarboxylate <=> (Z)-But-2-ene-1,2,3-tricarboxylate + H2O (R04425, EC 4.2.1.99). Catalysed by aconitate hydratase A / 2-methylisocitrate dehydratase: acnA.
Step 5: (2S,3R)-3-Hydroxybutane-1,2,3-tricarboxylate <=> Succinate. (2S,3R)-3-Hydroxybutane-1,2,3-tricarboxylate <=> Pyruvate + Succinate (R00409, EC 4.1.3.30). Catalysed by isocitrate/methylisocitrate lyase: MyAD_05190, MyAD_15825; methylisocitrate lyase: MyAD_03835.
Step 6: Succinate <=> Fumarate. Reaction R02164 (sdhA, MyAD_07810, MyAD_03030, MyAD_07805, MyAD_07820, MyAD_07815), as in step 8 of reaction sequence 3.
Step 7: Fumarate <=> (S)-Malate. Reaction R01082 (aspA), as in step 9 of reaction sequence 3.
Step 8: (S)-Malate <=> Oxaloacetate. Reaction R00342 (MyAD_15380), as in step 10 of reaction sequence 3. Alternatively: Reaction R00361 (MyAD_11175, MyAD_17305), as in step 10 of reaction sequence 3.

Reaction sequence 17
Step 1: Phosphoenolpyruvate + D-Erythrose 4-phosphate <=> 2-Dehydro-3-deoxy-D-arabino-heptonate 7-phosphate. Phosphoenolpyruvate + D-Erythrose 4-phosphate + H2O <=> 2-Dehydro-3-deoxy-D-arabino-heptonate 7-phosphate + Orthophosphate (R01826, EC 2.5.1.54). Catalysed by 3-deoxy-7-phosphoheptulonate synthase: MyAD_12040, MyAD_17515.
Step 2: 2-Dehydro-3-deoxy-D-arabino-heptonate 7-phosphate <=> 3-Dehydroquinate. 2-Dehydro-3-deoxy-D-arabino-heptonate 7-phosphate <=> 3-Dehydroquinate + Orthophosphate (R03083, EC 4.2.3.4). Catalysed by 3-dehydroquinate synthase: MyAD_12600.
Step 3: 3-Dehydroquinate <=> 3-Dehydroshikimate. 3-Dehydroquinate <=> 3-Dehydroshikimate + H2O (R03084, EC 4.2.1.10). Catalysed by 3-dehydroquinate dehydratase II: MyAD_08515.
Step 4: 3-Dehydroshikimate <=> Shikimate. Shikimate + NADP+ <=> 3-Dehydroshikimate + NADPH + H+ (R02413, EC 1.1.1.25). Catalysed by shikimate dehydrogenase: MyAD_21845.
Step 5: Shikimate <=> Shikimate 3-phosphate. ATP + Shikimate <=> ADP + Shikimate 3-phosphate (R02412, EC 2.7.1.71). Catalysed by shikimate kinase: MyAD_12595.
Step 6: Shikimate 3-phosphate <=> 5-O-(1-Carboxyvinyl)-3-phosphoshikimate. Phosphoenolpyruvate + Shikimate 3-phosphate <=> Orthophosphate + 5-O-(1-Carboxyvinyl)-3-phosphoshikimate (R03460, EC 2.5.1.19). Catalysed by 3-phosphoshikimate 1-carboxyvinyltransferase: MyAD_08425.
Step 7: 5-O-(1-Carboxyvinyl)-3-phosphoshikimate <=> Chorismate. 5-O-(1-Carboxyvinyl)-3-phosphoshikimate <=> Chorismate + Orthophosphate (R01714, EC 4.2.3.5). Catalysed by chorismate synthase: MyAD_12590.

Reaction sequence 18
Step 1: D-Fructose 6-phosphate <=> D-Glucosamine 6-phosphate. L-Glutamine + D-Fructose 6-phosphate <=> L-Glutamate + D-Glucosamine 6-phosphate (R00768, EC 2.6.1.16). Catalysed by glutamine---fructose-6-phosphate transaminase (isomerizing): MyAD_07190, MyAD_23985.
Step 2: D-Glucosamine 6-phosphate <=> alpha-D-Glucosamine 1-phosphate. alpha-D-Glucosamine 1-phosphate <=> D-Glucosamine 6-phosphate (R02060, EC 5.4.2.10). Catalysed by phosphoglucosamine mutase: MyAD_07160.
Step 3: alpha-D-Glucosamine 1-phosphate <=> N-Acetyl-alpha-D-glucosamine 1-phosphate. Acetyl-CoA + alpha-D-Glucosamine 1-phosphate <=> CoA + N-Acetyl-alpha-D-glucosamine 1-phosphate (R05332, EC 2.3.1.157). Catalysed by bifunctional UDP-N-acetylglucosamine pyrophosphorylase / glucosamine-1-phosphate N-acetyltransferase: glmU (MyAD_21685).
Step 4: N-Acetyl-alpha-D-glucosamine 1-phosphate <=> UDP-N-acetyl-alpha-D-glucosamine. UTP + N-Acetyl-alpha-D-glucosamine 1-phosphate <=> Diphosphate + UDP-N-acetyl-alpha-D-glucosamine (R00416, EC 2.7.7.23). Catalysed by bifunctional UDP-N-acetylglucosamine pyrophosphorylase / glucosamine-1-phosphate N-acetyltransferase: glmU.
Step 5: UDP-N-acetyl-alpha-D-glucosamine <=> UDP-N-acetyl-3-(1-carboxyvinyl)-D-glucosamine. Phosphoenolpyruvate + UDP-N-acetyl-alpha-D-glucosamine <=> UDP-N-acetyl-3-(1-carboxyvinyl)-D-glucosamine + Orthophosphate (R00660, EC 2.5.1.7). Catalysed by UDP-N-acetylglucosamine 1-carboxyvinyltransferase: MyAD_19785.
Step 6: UDP-N-acetyl-3-(1-carboxyvinyl)-D-glucosamine <=> UDP-N-acetylmuramate. UDP-N-acetylmuramate + NAD+ <=> UDP-N-acetyl-3-(1-carboxyvinyl)-D-glucosamine + NADH + H+ (R03191, EC 1.3.1.98). Catalysed by UDP-N-acetylmuramate dehydrogenase: murB (MyAD_05260). Alternatively: UDP-N-acetylmuramate + NADP+ <=> UDP-N-acetyl-3-(1-carboxyvinyl)-D-glucosamine + NADPH + H+ (R03192, EC 1.3.1.98). Catalysed by UDP-N-acetylmuramate dehydrogenase: murB.

Reaction sequence 19
Step 1: Acetyl-CoA + Oxaloacetate <=> Citrate. Reaction R00351 (MyAD_22620, MyAD_22640, MyAD_03840), as in step 1 of reaction sequence 3.
Step 2: Citrate <=> cis-Aconitate. Reaction R01325 (acnA), as in step 2 of reaction sequence 3.
Step 3: cis-Aconitate <=> Isocitrate. Reaction R01900 (acnA), as in step 2 of reaction sequence 3.
Step 4: Isocitrate <=> Glyoxylate. Isocitrate <=> Succinate + Glyoxylate (R00479, EC 4.1.3.1). Catalysed by isocitrate/methylisocitrate lyase: MyAD_05190, MyAD_15825.
Step 5: Acetyl-CoA + Glyoxylate <=> (S)-Malate. (S)-Malate + CoA <=> Acetyl-CoA + H2O + Glyoxylate (R00472, EC 2.3.3.9). Catalysed by malate synthase: MyAD_15520.
Step 6: (S)-Malate <=> Oxaloacetate. Reaction R00342 (MyAD_15380), as in step 10 of reaction sequence 3.

Reaction sequence 20
Step 1: L-Aspartate <=> 4-Phospho-L-aspartate. Reaction R00480 (MyAD_25145), as in step 1 of reaction sequence 9.
Step 2: 4-Phospho-L-aspartate <=> L-Aspartate 4-semialdehyde. Reaction R02291 (MyAD_25140), as in step 2 of reaction sequence 9.
Step 3: L-Aspartate 4-semialdehyde <=> L-Homoserine. L-Homoserine + NAD+ <=> L-Aspartate 4-semialdehyde + NADH + H+ (R01773, EC 1.1.1.3). Catalysed by homoserine dehydrogenase: MyAD_19895. Alternatively: L-Homoserine + NADP+ <=> L-Aspartate 4-semialdehyde + NADPH + H+ (R01775, EC 1.1.1.3). Catalysed by homoserine dehydrogenase: MyAD_19895.
Step 4: L-Homoserine <=> O-Phospho-L-homoserine. ATP + L-Homoserine <=> ADP + O-Phospho-L-homoserine (R01771, EC 2.7.1.39). Catalysed by homoserine kinase: MyAD_19885.
Step 5: O-Phospho-L-homoserine <=> L-Threonine. O-Phospho-L-homoserine + H2O <=> L-Threonine + Orthophosphate (R01466, EC 4.2.3.1). Catalysed by threonine synthase: MyAD_19890.

Reaction sequence 21 (genes listed for only part of it)
Step 1: Geranylgeranyl diphosphate <=> Prephytoene diphosphate. 2 Geranylgeranyl diphosphate <=> Diphosphate + Prephytoene diphosphate (R02065, EC 2.5.1.32). Catalysed by 15-cis-phytoene synthase: MyAD_22200.
Step 2: Prephytoene diphosphate <=> 15-cis-Phytoene. Prephytoene diphosphate <=> Diphosphate + 15-cis-Phytoene (R04218, EC 2.5.1.32). Catalysed by 15-cis-phytoene synthase: MyAD_22200.
Step 3: 15-cis-Phytoene <=> 15,9'-dicis-Phytofluene. Reaction R09653. No gene is listed for this step.
Step 4: 15,9'-dicis-Phytofluene <=> 9,15,9'-tricis-zeta-Carotene. Reaction R09654. No gene is listed for this step.
Step 5: 9,15,9'-tricis-zeta-Carotene <=> 9,9'-dicis-zeta-Carotene. Reaction R09655. No gene is listed for this step.
Step 6: 9,9'-dicis-zeta-Carotene <=> 7,9,9'-tricis-Neurosporene. Reaction R09656. No gene is listed for this step.
Step 7: 7,9,9'-tricis-Neurosporene <=> 7,9,7',9'-tetracis-Lycopene. Reaction R09658. No gene is listed for this step.
Step 8: 7,9,7',9'-tetracis-Lycopene <=> Lycopene. Reaction R07512. No gene is listed for this step.
Step 9: From the product of step 2: 15-cis-Phytoene <=> all-trans-Phytofluene. 15-cis-Phytoene + Acceptor <=> all-trans-Phytofluene + Reduced acceptor (R09692, EC 1.3.99.28, 1.3.99.29, 1.3.99.31). Catalysed by phytoene desaturase: MyAD_16130, MyAD_22195.
Step 10: all-trans-Phytofluene <=> all-trans-zeta-Carotene. all-trans-Phytofluene + Acceptor <=> all-trans-zeta-Carotene + Reduced acceptor (R04787, EC 1.3.99.28, 1.3.99.29, 1.3.99.31). Catalysed by phytoene desaturase: MyAD_16130, MyAD_22195.

The pathway described above: Metabolic pathways - Mycolicibacterium neoaurum NRRL B-3805
KEGG pathway myn01100
